Alanine, aspartate and glutamate metabolism in Staphylococcus aureus subsp. aureus str. Newman
Subsystem of 426430.24 (emmamglass/PATHGENN), a genome-scale metabolic model of Staphylococcus aureus subsp. aureus str. Newman. It holds 18 reactions and 22 genes.
The model file names no subsystems; reactions are grouped by the subsystem or pathway that their identifiers have in BiGG, VMH, KEGG or MetaCyc, so a group may be only a fragment of its pathway.
Identifiers like sac:SACOL2021 are KEGG genes, often of other species, which seem to stand in for this genome's matching genes.

1. 2-Oxosuccinamate amidohydrolase (rxn24177_c), EC 3.5.1.-, 3.5.1.3
   2-Oxosuccinamate + H2O <=> NH3 + Oxaloacetate  (cytosol)
   Genes: sac:SACOL2021

2. 2-oxoglutarate-glutamate aminotransferase (rxn30355_c), EC 2.6.1.1
   2-Oxoglutarate + L-Aspartate <=> L-Glutamate + Oxaloacetate  (cytosol)
   Genes: tphg:FUT81_09625

3. Glucosamine--Fructose-6-Phosphate Aminotransferase (Isomerizing) (rxn32371_c), EC 2.6.1.16
   L-Glutamine + D-fructose-6-phosphate <=> L-Glutamate + D-Glucosamine phosphate  (cytosol)
   Genes: sam:MW2080

4. L-Glutamate:NAD+ oxidoreductase (deaminating) (rxn19827_c), EC 1.4.1.2, 1.4.1.3, 1.4.1.4
   H2O + NAD + L-Glutamate <=> NADH + NH3 + 2-Oxoglutarate + H+  (cytosol)
   Genes: sau:SA0819

5. 2-Oxoglutaramate amidohydrolase (rxn31885_c), EC 3.5.1.-, 3.5.1.111, 3.5.1.3
   2-Oxoglutaramate + H2O <=> NH3 + 2-Oxoglutarate  (cytosol)
   Genes: sac:SACOL2021

6. GOGAT (rxn27889_c), EC 1.4.1.13
   NADP + 2 L-Glutamate <=> NADPH + 2-Oxoglutarate + L-Glutamine + H+  (cytosol)
   Genes: sac:SACOL0514 or sam:MW0427

7. Glutamate Dehydrogenase 2 (rxn27887_c), EC 1.4.1.3, 1.4.1.4
   H2O + NADP + L-Glutamate <=> NADPH + NH3 + 2-Oxoglutarate + H+  (cytosol)
   Genes: sac:SACOL0514 or sam:MW0427

8. Gaba Transaminase (rxn27867_c), EC 2.6.1.19
   2-Oxoglutarate + GABA <=> 4-Oxobutanoate + L-Glutamate  (cytosol)
   Genes: sac:SACOL2620

9. (S)-1-Pyrroline-5-Carboxylate:Nadp+ Oxidoreductase (rxn33563_c), EC 1.5.1.12
   2 H2O + NADP + 1-Pyrroline-5-carboxylate <=> NADPH + L-Glutamate + H+  (cytosol)
   Genes: let:O77CONTIG1_03057 or sau:SA2341

10. 1-Pyrroline-5-Carboxylate Dehydrogenase (rxn32901_c), EC 1.5.1.12
   2 H2O + NAD + 1-Pyrroline-5-carboxylate <=> NADH + L-Glutamate + H+  (cytosol)
   Genes: let:O77CONTIG1_03057 or sau:SA2341

11. Glutamate-Ammonia Ligase (rxn19836_c), EC 6.3.1.2
   ATP + NH3 + L-Glutamate => ADP + Phosphate + L-Glutamine + H+  (cytosol)
   Genes: sam:MW1192

12. GLUN (rxn30680_c), EC 3.5.1.2, 3.5.1.38, 6.3.5.4
   H2O + L-Glutamine => NH3 + L-Glutamate  (cytosol)
   Genes: sas:SAS1137 or sau:SA1045 or haxi:HAALTHF_04080n

13. L-aspartate:L-glutamine amido-ligase (AMP-forming) (rxn00416_c), EC 6.3.5.4
   H2O + ATP + L-Aspartate + L-Glutamine => PPi + AMP + L-Glutamate + 2 H+ + L-Asparagine  (cytosol)

14. ASNN (rxn30618_c), EC 3.5.1.1, 3.5.1.38
   L-Asparagine + H2O => NH3 + L-Aspartate  (cytosol)
   Genes: sac:SACOL1519 or lec:LGMK_02530

15. ARGSS (rxn27717_c), EC 6.3.4.5
   ATP + L-Aspartate + Citrulline => PPi + AMP + 2 H+ + L-Argininosuccinate  (cytosol)
   Genes: sau:SA0822

16. 2-(Nomega-L-arginino)succinate arginine-lyase (fumarate-forming) (rxn27716_c), EC 4.3.2.1
   L-Argininosuccinate <=> L-Arginine + Fumarate  (cytosol)
   Genes: sau:SA0821 or cbol:CGC65_22565

17. Alanine--Glyoxylate Aminotransferase (rxn32557_c), EC 2.6.1.44
   L-Alanine + Glyoxalate <=> Pyruvate + Glycine  (cytosol)
   Genes: par:Psyc_1388

18. L-Alanine:NAD+ oxidoreductase (deaminating) (rxn00278_c), EC 1.4.1.1
   H2O + NAD + L-Alanine <=> NADH + NH3 + Pyruvate + H+  (cytosol)
   Genes: sah:SaurJH1_1800 or ave:Arcve_0937 or sau:SA1272

Genes: sam:MW2080, sas:SAS1137, sau:SA1045, haxi:HAALTHF_04080n, sau:SA0819, sac:SACOL2021, sac:SACOL1519, lec:LGMK_02530, let:O77CONTIG1_03057, sau:SA2341, par:Psyc_1388, sac:SACOL0514, sam:MW0427, sah:SaurJH1_1800, ave:Arcve_0937, sau:SA1272, sau:SA0821, cbol:CGC65_22565, sau:SA0822, tphg:FUT81_09625, sac:SACOL2620, sam:MW1192